NADH to cytochrome bd oxidase electron transfer I in Roseicyclus elongatus
Subsystem of Roseibacterium-elongatum (paromita98/RECONSTRUCTION-OF-GENOME-SCALE-METABOLIC-MODEL), a genome-scale metabolic model of Roseicyclus elongatus. It holds 5 reactions and 16 genes.

reaction | equation | compartment | EC | gene rule | PMID
rxn05747_c0: quinone reductase | H+ + NADH + Menaquinone 7 -> NAD + mql7 | cytosol | 1.6.5.2 | NZ_CP004372_1_1265616_1266212 | -
rxn06108_c0: NADH:ubiquinone oxidoreductase | H+ + NADH + Q -> NAD + QH2 | cytosol | 1.6.5.9 | (NZ_CP004372_1_12114_10744 or NZ_CP004372_1_155573_154428) and (NZ_CP004372_1_13895_12363 or NZ_CP004372_1_158082_155971) and NZ_CP004372_1_15387_14893 and (NZ_CP004372_1_161037_160063 or NZ_CP004372_1_16289_15435) and (NZ_CP004372_1_166717_165530 or NZ_CP004372_1_20268_19015 or NZ_CP004372_1_3099076_3097862) and NZ_CP004372_1_18958_16421 and NZ_CP004372_1_22483_20753 and NZ_CP004372_1_23067_22528 | -
rxn08288_c0: cytochrome oxidase bd (ubiquinol-8: 2 protons) (periplasm) | 2 H+ [cytosol] + 0.5 O2 [cytosol] + Ubiquinol-8 [cytosol] -> H2O [cytosol] + 2 H+ [extracellular space] + Ubiquinone-8 [cytosol] | several | 7.1.1.7, 1.10.3.14 | NZ_CP004372_1_27822_29327 and NZ_CP004372_1_29463_30608 | -
rxn08976_c0: quinone reductase | H+ + NADH + 2-Demethylmenaquinone 8 -> NAD + 2-Demethylmenaquinol 8 | cytosol | 1.6.5.2 | NZ_CP004372_1_1265616_1266212 | -
rxn12494_c0: ubiquinol oxidase | 4 H+ [cytosol] + O2 [cytosol] + 2 Ubiquinol-8 [cytosol] -> 2 H2O [cytosol] + 4 H+ [extracellular space] + 2 Ubiquinone-8 [cytosol] | several | 7.1.1.7, 1.10.3.14 | NZ_CP004372_1_27822_29327 and NZ_CP004372_1_29463_30608 | -

Genes: NZ_CP004372_1_1265616_1266212, NZ_CP004372_1_12114_10744, NZ_CP004372_1_155573_154428, NZ_CP004372_1_13895_12363, NZ_CP004372_1_158082_155971, NZ_CP004372_1_15387_14893, NZ_CP004372_1_161037_160063, NZ_CP004372_1_16289_15435, NZ_CP004372_1_166717_165530, NZ_CP004372_1_20268_19015, NZ_CP004372_1_3099076_3097862, NZ_CP004372_1_18958_16421, NZ_CP004372_1_22483_20753, NZ_CP004372_1_23067_22528, NZ_CP004372_1_27822_29327, NZ_CP004372_1_29463_30608